Arginine and proline metabolism in Lacticaseibacillus paracasei
Subsystem of Lactobacillus paracasei strain DPC4536 (Tjmoutinho/Lactobacillus), a genome-scale metabolic model of Lacticaseibacillus paracasei. It holds 11 reactions and 9 genes.
The model file names no subsystems; reactions are grouped by the subsystem or pathway that their identifiers have in BiGG, VMH, KEGG or MetaCyc, so a group may be only a fragment of its pathway.

1. ATP:L-glutamate 5-phosphotransferase (rxn00179_c), EC 2.7.2.11
   ATP + L-Glutamate <=> ADP + L-Glutamyl 5-phosphate  (cytosol)
   Genes: 1597__SBML_DOTsSBML_DOT__peg_._3155

2. L-glutamate-5-semialdehyde:NADP+ 5-oxidoreductase (phosphorylating) (rxn02373_c), EC 1.2.1.41
   NADPH + H+ + L-Glutamyl 5-phosphate => NADP + Phosphate + L-Glutamate5-semialdehyde  (cytosol)
   Genes: 1597__SBML_DOTsSBML_DOT__peg_._3154

3. L-glutamate 5-semialdehyde dehydratase (spontaneous) (rxn02374_c)
   L-Glutamate5-semialdehyde => H2O + H+ + 1-Pyrroline-5-carboxylate  (cytosol)

4. L-Proline:NADP+ 5-oxidoreductase (rxn00931_c), EC 1.5.1.2
   NADP + L-Proline <=> NADPH + 2 H+ + 1-Pyrroline-5-carboxylate  (cytosol)
   Genes: 1597__SBML_DOTsSBML_DOT__peg_._2001

5. L-Proline:NAD+ 5-oxidoreductase (rxn00929_c), EC 1.5.1.2
   NAD + L-Proline <=> NADH + 2 H+ + 1-Pyrroline-5-carboxylate  (cytosol)
   Genes: 1597__SBML_DOTsSBML_DOT__peg_._2001

6. gamma-glutamyl-gamma aminobutyric acid dehydrogenase (rxn05127_c), EC 1.2.1.-
   H2O + NADP + gamma-glutamyl-gamma-butyraldehyde => NADPH + 2 H+ + gamma-Glutamyl-GABA  (cytosol)
   Genes: 1597__SBML_DOTsSBML_DOT__peg_._3120

7. 4-aminobutanal:NAD+ 1-oxidoreductase (rxn01851_c), EC 1.2.1.-, 1.2.1.19, 1.2.1.3
   H2O + NAD + 4-Aminobutanal => NADH + 2 H+ + GABA  (cytosol)
   Genes: 1597__SBML_DOTsSBML_DOT__peg_._3120 or 1597__SBML_DOTsSBML_DOT__peg_._2405

8. L-Arginine:4-aminobutanoate amidinotransferase (rxn01461_c), EC 2.1.4.1
   L-Arginine + GABA <=> Ornithine + 4-Guanidinobutanoate  (cytosol)
   Genes: 1597__SBML_DOTsSBML_DOT__peg_._2736

9. L-ornithine carboxy-lyase (putrescine-forming) (rxn00470_c), EC 4.1.1.17
   Ornithine + H+ => CO2 + Putrescine  (cytosol)
   Genes: 1597__SBML_DOTsSBML_DOT__peg_._1843 or 1597__SBML_DOTsSBML_DOT__peg_._3117

10. L-ornithine ammonia-lyase (cyclizing; L-proline-forming) (rxn00471_c), EC 4.3.1.12
   Ornithine <=> NH3 + L-Proline  (cytosol)
   Genes: 1597__SBML_DOTsSBML_DOT__peg_._2333

11. rxn05126 (rxn05126_c), EC 1.2.1.-
   H2O + NAD + gamma-glutamyl-gamma-butyraldehyde => NADH + 2 H+ + gamma-Glutamyl-GABA  (cytosol)
   Genes: 1597__SBML_DOTsSBML_DOT__peg_._3120

Genes: 1597__SBML_DOTsSBML_DOT__peg_._3155, 1597__SBML_DOTsSBML_DOT__peg_._1843, 1597__SBML_DOTsSBML_DOT__peg_._3117, 1597__SBML_DOTsSBML_DOT__peg_._3120, 1597__SBML_DOTsSBML_DOT__peg_._2333, 1597__SBML_DOTsSBML_DOT__peg_._2001, 1597__SBML_DOTsSBML_DOT__peg_._2736, 1597__SBML_DOTsSBML_DOT__peg_._2405, 1597__SBML_DOTsSBML_DOT__peg_._3154